Organism: Homo sapiens
Category: Metabolic

## Description
A triglyceride (TG, triacylglycerol, TAG, or triacylglyceride) is an ester derived from glycerol and three fatty acids. Triglycerides are the main constituents of body fat in humans and other animals, as well as vegetable fat. They are also present in the blood to enable the bidirectional transference of adipose fat and blood glucose from the liver, and are a major component of human skin oils. (Wikipedia) De novo biosynthesis of triglycerides is also known as the phosphatidic acid pathway, and it is mainly associated with the liver and adipose tissue. All membrane-localized enzymes are coloured dark green in the image. First, dihydroxyacetone phosphate (or glycerone phosphate) from glycolysis is used by the cytosolic enzyme glycerol-3-phosphate dehydrogenase [NAD(+)] to synthesize sn-glycerol 3-phosphate. Second, the mitochondrial outer membrane enzyme glycerol-3-phosphate acyltransferase esterifies an acyl-group to the sn-1 position of sn-glycerol 3-phosphate to form 1-acyl-sn-glycerol 3-phosphate (lysophosphatidic acid or LPA). The next three steps are localized to the endoplasmic reticulum membrane. The enzyme 1-acyl-sn-glycerol-3-phosphate acyltransferase converts LPA into phosphatidic acid (1,2-diacyl-sn-glycerol 3-phosphate) by esterifying an acyl-group to the sn-2 position of the glycerol backbone. Next, magnesium-dependent phosphatidate phosphatase catalyzes the conversion of phosphatidic acid into diacylglycerol. Last, the enzyme diacylglycerol O-acyltransferase synthesizes triacylglycerol from diacylglycerol and a fatty acyl-CoA.

## Proteins
Glycerol-3-phosphate acyltransferase 1, mitochondrial (GPAM, Q9HCL2); Glycerol-3-phosphate dehydrogenase [NAD(+)], cytoplasmic (GPD1, P21695); 1-acyl-sn-glycerol-3-phosphate acyltransferase alpha (AGPAT1, Q99943); Diacylglycerol O-acyltransferase 1 (DGAT1, O75907); Phosphatidate phosphatase LPIN1 (LPIN1, Q14693)

## Metabolites
Coenzyme A; DG(20:3(5Z,8Z,11Z)/18:4(6Z,9Z,12Z,15Z)/0:0); Dihydroxyacetone phosphate; Docosahexaenoyl-CoA; Glycerol 3-phosphate; Hydrogen Ion; LPA(20:3(5Z,8Z,11Z)/0:0); Meadoyl-CoA; NAD; NADH; PA(20:3(5Z,8Z,11Z)/18:4(6Z,9Z,12Z,15Z)); Phosphate; Stearidonoyl-CoA; TG(20:3(5Z,8Z,11Z)/18:4(6Z,9Z,12Z,15Z)/22:6(4Z,7Z,10Z,13Z,16Z,19Z)); Water

## Steps
1. NADH + Dihydroxyacetone phosphate + Hydrogen Ion => NAD + Glycerol 3-phosphate; catalyst: Glycerol-3-phosphate dehydrogenase [NAD(+)], cytoplasmic (GPD1)
2. Meadoyl-CoA + Glycerol 3-phosphate => Coenzyme A + LPA(20:3(5Z,8Z,11Z)/0:0); catalyst: Glycerol-3-phosphate acyltransferase 1, mitochondrial (GPAM)
3. LPA(20:3(5Z,8Z,11Z)/0:0) + Stearidonoyl-CoA => Coenzyme A + PA(20:3(5Z,8Z,11Z)/18:4(6Z,9Z,12Z,15Z)); catalyst: 1-acyl-sn-glycerol-3-phosphate acyltransferase alpha (AGPAT1)
4. Water + PA(20:3(5Z,8Z,11Z)/18:4(6Z,9Z,12Z,15Z)) => DG(20:3(5Z,8Z,11Z)/18:4(6Z,9Z,12Z,15Z)/0:0) + Phosphate; catalyst: Phosphatidate phosphatase LPIN1 (LPIN1)
5. Docosahexaenoyl-CoA + DG(20:3(5Z,8Z,11Z)/18:4(6Z,9Z,12Z,15Z)/0:0) => Coenzyme A + TG(20:3(5Z,8Z,11Z)/18:4(6Z,9Z,12Z,15Z)/22:6(4Z,7Z,10Z,13Z,16Z,19Z)); catalyst: Diacylglycerol O-acyltransferase 1 (DGAT1)

## Linked pathways
Glycolysis via Dihydroxyacetone phosphate

## References
PMID 18238778, PMID 21873652, PMID 16214399, PMID 8944226, PMID 24549054, PMID 7772607, PMID 14702039, PMID 17974005

Pathway: De Novo Triacylglycerol Biosynthesis TG(20:3(5Z,8Z,11Z)/18:4(6Z,9Z,12Z,15Z)/22:6(4Z,7Z,10Z,13Z,16Z,19Z)) (SMP0023338, PW024213)